Genome-scale model of Yarrowia lipolytica W29 (Wheeldon-Lab/iyali26_gem): Dicarboxylic acid biosynthesis (C10DCA)
Organism: Yarrowia lipolytica
3 reactions and 7 genes.

1. Aldehyde dehydrogenase (hydroxy-decanoate) (R2253), EC 1.14.19.41
   H2O + NAD + omega-oxo-decanoate → H+_p+1 + NADH + Decanedioate  (cytoplasm)
   Genes: YALI1_B02194g and YALI1_E18480g and COBRAProtein947 and YALI1_F31215g

2. decanoate hydroxylase (R2254), EC 1.6.2.4
   H+_p+1 + NADPH + oxygen + decanoate → H2O + NADP(+) + omega-hydroxy-decanoate  (cytoplasm)
   Genes: YALI1_E30815g and YALI1_D05474g

3. Fatty alcohol oxidase (decanoate) (R2255), EC 1.1.3.13
   oxygen + omega-hydroxy-decanoate → hydrogen peroxide + omega-oxo-decanoate  (cytoplasm)
   Genes: YALI1_B18572g

Genes: YALI1_B02194g, YALI1_E18480g, COBRAProtein947, YALI1_F31215g, YALI1_E30815g, YALI1_D05474g, YALI1_B18572g